Cardiolipin Biosynthesis CL(i-15:0/18:0/i-19:0/24:0) (SMP0698681)

Organism: Rattus norvegicus
Category: Metabolite Pathway / Metabolic
Propagated by homology from SMP0240455

Description
Cardiolipin (CL) is an important component of the inner mitochondrial membrane where it constitutes about 20% of the total lipid composition. It is essential for the optimal function of numerous enzymes that are involved in mitochondrial energy metabolism (Wikipedia). Cardiolipin biosynthesis occurs mainly in the mitochondria, but there also exists an alternative synthesis route for CDP-diacylglycerol that takes place in the endoplasmic reticulum. This second route may supplement this pathway. All membrane-localized enzymes are coloured dark green in the image. First, dihydroxyacetone phosphate (or glycerone phosphate) from glycolysis is used by the cytosolic enzyme glycerol-3-phosphate dehydrogenase [NAD(+)] to synthesize sn-glycerol 3-phosphate. Second, the mitochondrial outer membrane enzyme glycerol-3-phosphate acyltransferase esterifies an acyl-group to the sn-1 position of sn-glycerol 3-phosphate to form 1-acyl-sn-glycerol 3-phosphate (lysophosphatidic acid or LPA). Third, the enzyme 1-acyl-sn-glycerol-3-phosphate acyltransferase converts LPA into phosphatidic acid (PA or 1,2-diacyl-sn-glycerol 3-phosphate) by esterifying an acyl-group to the sn-2 position of the glycerol backbone. PA is then transferred to the inner mitochondrial membrane to continue cardiolipin synthesis. Fourth, magnesium-dependent phosphatidate cytidylyltransferase catalyzes the conversion of PA into CDP-diacylglycerol. Fifth, CDP-diacylglycerol--glycerol-3-phosphate 3-phosphatidyltransferase synthesizes phosphatidylglycerophosphate (PGP). Sixth, phosphatidylglycerophosphatase and protein-tyrosine phosphatase dephosphorylates PGP to form phosphatidylglycerol (PG). Last, cardiolipin synthase catalyzes the synthesis of cardiolipin by transferring a phosphatidyl group from a second CDP-diacylglycerol to PG. It requires a divalent metal cation cofactor.

References
PMID 15057822, PMID 22673903, PMID 15489334, PMID 15632090